Arginine and proline metabolism in Zea mays
Subsystem of Zea_mays_SEED_model (pascalschlaepferprivate/fba_model_tests), a genome-scale metabolic model of Zea mays. It holds 23 reactions and 14 genes.
The model file names no subsystems; reactions are grouped by the subsystem or pathway that their identifiers have in BiGG, VMH, KEGG or MetaCyc, so a group may be only a fragment of its pathway.

1. ATP:L-glutamate 5-phosphotransferase (rxn00179_c0), EC 2.7.2.11
   ATP + L-Glutamate ⇌ ADP + L-Glutamyl 5-phosphate  (cytosol_0)
   Genes: unknown gene

2. L glutamate 5 semialdehyde NADP plus 5 oxidoreductase phosphorylating (rxn02373_c0), EC 1.2.1.41
   NADP + Phosphate + L-Glutamate5-semialdehyde ⇌ NADPH + H+ + L-Glutamyl 5-phosphate  (cytosol_0)
   Genes: unknown gene

3. L-Arginine amidinohydrolase (rxn00394_d0), EC 3.5.3.1
   H2O + L-Arginine → Ornithine + Urea  (stroma_0)
   Genes: LOC100272721

4. Carbamoyl-phosphate:L-ornithine carbamoyltransferase (rxn01019_d0), EC 2.1.3.3
   Ornithine + Carbamoylphosphate ⇌ Phosphate + H+ + Citrulline  (stroma_0)
   Genes: LOC100280306 or LOC100284885 or GRMZM2G062142

5. N2-Acetyl-L-ornithine:L-glutamate N-acetyltransferase (rxn01636_d0), EC 2.3.1.35
   L-Glutamate + N-Acetylornithine ⇌ Ornithine + N-Acetyl-L-glutamate  (stroma_0)
   Genes: LOC100383335

6. ATP:N-acetyl-L-glutamate 5-phosphotransferase (rxn01917_d0), EC 2.7.2.8
   ATP + N-Acetyl-L-glutamate ⇌ ADP + n-acetylglutamyl-phosphate  (stroma_0)
   Genes: LOC100283064 or LOC100273023

7. N acetyl L glutamate 5 semialdehyde NADP plus 5 oxidoreductase phosphrylating d0 (rxn02465_d0), EC 1.2.1.38
   NADP + Phosphate + 2-Acetamido-5-oxopentanoate ⇌ NADPH + H+ + n-acetylglutamyl-phosphate  (stroma_0)
   Genes: LOC100191877

8. L-Arginine amidinohydrolase (rxn00394_m0), EC 3.5.3.1
   H2O + L-Arginine → Ornithine + Urea  (mitochondria_0)
   Genes: LOC100272721

9. Ornithine oxo glutarate aminotransferase m0 (rxn20496_m0), EC 2.6.1.13
   2-Oxoglutarate + Ornithine ⇌ L-Glutamate + L-Glutamate5-semialdehyde  (mitochondria_0)
   Genes: LOC100191445

10. L-glutamate 5-semialdehyde dehydratase (spontaneous) (rxn02374_m0)
   L-Glutamate5-semialdehyde → H2O + H+ + 1-Pyrroline-5-carboxylate  (mitochondria_0)
   Genes: unknown gene

11. N2-Acetyl-L-ornithine amidohydrolase (rxn00469_c0), EC 3.5.1.14, 3.5.1.16
   H2O + N-Acetylornithine ⇌ Acetate + Ornithine  (cytosol_0)
   Genes: LOC100283456

12. L-Proline:NAD+ 5-oxidoreductase (rxn00929_c0), EC 1.5.1.2
   NAD + L-Proline ⇌ NADH + 2 H+ + 1-Pyrroline-5-carboxylate  (cytosol_0)
   Genes: LOC606449

13. L-Proline:NADP+ 5-oxidoreductase (rxn00931_c0), EC 1.5.1.2
   NADP + L-Proline ⇌ NADPH + 2 H+ + 1-Pyrroline-5-carboxylate  (cytosol_0)
   Genes: LOC606449

14. L-Proline:NAD+ 5-oxidoreductase (rxn00929_d0), EC 1.5.1.2
   NAD + L-Proline ⇌ NADH + 2 H+ + 1-Pyrroline-5-carboxylate  (stroma_0)
   Genes: LOC606449

15. L-Proline:NADP+ 5-oxidoreductase (rxn00931_d0), EC 1.5.1.2
   NADP + L-Proline ⇌ NADPH + 2 H+ + 1-Pyrroline-5-carboxylate  (stroma_0)
   Genes: LOC606449

16. N2-Acetyl-L-ornithine:2-oxoglutarate aminotransferase (rxn01637_d0), EC 2.6.1.11
   2-Oxoglutarate + N-Acetylornithine ⇌ L-Glutamate + 2-Acetamido-5-oxopentanoate  (stroma_0)
   Genes: LOC103629163

17. ATP:L-glutamate 5-phosphotransferase (rxn00179_d0), EC 2.7.2.11
   ATP + L-Glutamate ⇌ ADP + L-Glutamyl 5-phosphate  (stroma_0)
   Genes: unknown gene

18. L glutamate 5 semialdehyde NADP plus 5 oxidoreductase phosphorylating d0 (rxn02373_d0), EC 1.2.1.41
   NADP + Phosphate + L-Glutamate5-semialdehyde ⇌ NADPH + H+ + L-Glutamyl 5-phosphate  (stroma_0)
   Genes: unknown gene

19. Acetyl-CoA:L-glutamate N-acetyltransferase (rxn00192_d0), EC 2.3.1.1
   Acetyl-CoA + L-Glutamate → CoA + H+ + N-Acetyl-L-glutamate  (stroma_0)
   Genes: LOC103633364 or LOC100383335 or LOC100381519

20. L-glutamate 5-semialdehyde dehydratase (spontaneous) (rxn02374_c0)
   L-Glutamate5-semialdehyde → H2O + H+ + 1-Pyrroline-5-carboxylate  (cytosol_0)
   Genes: unknown gene

21. L-glutamate 5-semialdehyde dehydratase (spontaneous) (rxn02374_d0)
   L-Glutamate5-semialdehyde → H2O + H+ + 1-Pyrroline-5-carboxylate  (stroma_0)
   Genes: unknown gene

22. L-glutamate 5-semialdehyde dehydratase (spontaneous) (rxn02374_v0)
   L-Glutamate5-semialdehyde → H2O + H+ + 1-Pyrroline-5-carboxylate  (vacuole_0)
   Genes: unknown gene

23. L-glutamate 5-semialdehyde dehydratase (spontaneous) (rxn02374_x0)
   L-Glutamate5-semialdehyde → H2O + H+ + 1-Pyrroline-5-carboxylate  (peroxisome_0)
   Genes: unknown gene

Genes: LOC103633364, LOC100383335, LOC100381519, LOC100272721, LOC100283456, LOC606449, LOC100280306, LOC100284885, GRMZM2G062142, LOC103629163, LOC100283064, LOC100273023, LOC100191877, LOC100191445